# Cardiolipin Biosynthesis CL(22:6(4Z,7Z,10Z,13Z,16Z,19Z)/16:0/18:1(9Z)/16:1(9Z)) (SMP0313890)

Organism: Mus musculus
Category: Metabolite Pathway / Metabolic

## Summary
Cardiolipin (CL) is an important component of the inner mitochondrial membrane where it constitutes about 20% of the total lipid composition. It is essential for the optimal function of numerous enzymes that are involved in mitochondrial energy metabolism (Wikipedia). Cardiolipin biosynthesis occurs mainly in the mitochondria, but there also exists an alternative synthesis route for CDP-diacylglycerol that takes place in the endoplasmic reticulum. This second route may supplement this pathway. All membrane-localized enzymes are coloured dark green in the image. First, dihydroxyacetone phosphate (or glycerone phosphate) from glycolysis is used by the cytosolic enzyme glycerol-3-phosphate dehydrogenase [NAD(+)] to synthesize sn-glycerol 3-phosphate. Second, the mitochondrial outer membrane enzyme glycerol-3-phosphate acyltransferase esterifies an acyl-group to the sn-1 position of sn-glycerol 3-phosphate to form 1-acyl-sn-glycerol 3-phosphate (lysophosphatidic acid or LPA). Third, the enzyme 1-acyl-sn-glycerol-3-phosphate acyltransferase converts LPA into phosphatidic acid (PA or 1,2-diacyl-sn-glycerol 3-phosphate) by esterifying an acyl-group to the sn-2 position of the glycerol backbone. PA is then transferred to the inner mitochondrial membrane to continue cardiolipin synthesis. Fourth, magnesium-dependent phosphatidate cytidylyltransferase catalyzes the conversion of PA into CDP-diacylglycerol. Fifth, CDP-diacylglycerol--glycerol-3-phosphate 3-phosphatidyltransferase synthesizes phosphatidylglycerophosphate (PGP). Sixth, phosphatidylglycerophosphatase and protein-tyrosine phosphatase dephosphorylates PGP to form phosphatidylglycerol (PG). Last, cardiolipin synthase catalyzes the synthesis of cardiolipin by transferring a phosphatidyl group from a second CDP-diacylglycerol to PG. It requires a divalent metal cation cofactor.

## Reactions among these elements
1. Cytidine triphosphate + PA(22:6(4Z,7Z,10Z,13Z,16Z,19Z)/16:0) => Pyrophosphate + CDP-DG(22:6(4Z,7Z,10Z,13Z,16Z,19Z)/16:0); catalyst: Phosphatidate cytidylyltransferase 2 (Cds2)
2. Dihydroxyacetone phosphate + NADH => Glycerol 3-phosphate + NAD; catalyst: Glycerol-3-phosphate dehydrogenase [NAD(+)], cytoplasmic (Gpd1)
3. CDP-DG(22:6(4Z,7Z,10Z,13Z,16Z,19Z)/16:0) + Glycerol 3-phosphate => PGP(22:6(4Z,7Z,10Z,13Z,16Z,19Z)/16:0) + Cytidine monophosphate; catalyst: CDP-diacylglycerol--glycerol-3-phosphate 3-phosphatidyltransferase, mitochondrial (Pgs1)
4. Docosahexaenoyl-CoA + Glycerol 3-phosphate => Coenzyme A + LysoPA(22:6(4Z,7Z,10Z,13Z,16Z,19Z)/0:0); catalyst: Glycerol-3-phosphate acyltransferase (Gpam)

## Proteins
Glycerol-3-phosphate dehydrogenase [NAD(+)], cytoplasmic (Gpd1, P13707); Glycerol-3-phosphate dehydrogenase [NAD(+)], cytoplasmic (Gpd1, Q5DTS5); 1-Acyl-sn-glycerol-3-phosphate acyltransferase epsilon (Agpat5, Q9D1E8); 1-acyl-sn-glycerol-3-phosphate acyltransferase epsilon (Agpat5, Q8CGN6); Phosphatidate cytidylyltransferase 2 (Cds2, Q99L43); Phosphatidate cytidylyltransferase 2 (Cds2, Q6NSU1); CDP-diacylglycerol--glycerol-3-phosphate 3-phosphatidyltransferase, mitochondrial (Pgs1, Q8BHF7); CDP-diacylglycerol--glycerol-3-phosphate 3-phosphatidyltransferase, mitochondrial (Pgs1, Q8R4R7); Phosphatidylglycerophosphatase and protein-tyrosine phosphatase 1 (Ptpmt1, Q66GT5); Phosphatidylglycerophosphatase and protein-tyrosine phosphatase 1 (Ptpmt1, Q9D622); Glycerol-3-phosphate acyltransferase; Cardiolipin synthase

## Genes in the diagram
Gpam, Crls1

## Metabolites
CDP-DG(18:1(9Z)/16:1(9Z)); CDP-DG(22:6(4Z,7Z,10Z,13Z,16Z,19Z)/16:0); Coenzyme A; Cytidine monophosphate; Cytidine triphosphate; Dihydroxyacetone phosphate; Docosahexaenoyl-CoA; Glycerol 3-phosphate; Hydrogen Ion; LysoPA(22:6(4Z,7Z,10Z,13Z,16Z,19Z)/0:0); NAD; NADH; PA(22:6(4Z,7Z,10Z,13Z,16Z,19Z)/16:0); PG(16:0/16:0); PGP(22:6(4Z,7Z,10Z,13Z,16Z,19Z)/16:0); Phosphate; Pyrophosphate; Water

## References
PMID 3027100, PMID 3755721, PMID 3015943, PMID 1721057, PMID 16682971, PMID 16141072